458253.0 (lanl/friendlyNets): Galactose metabolism
Organism: uncultured Coprococcus sp.
11 reactions and 12 genes.
The model file names no subsystems; reactions are grouped by the subsystem or pathway that their identifiers have in BiGG, VMH, KEGG or MetaCyc, so a group may be only a fragment of its pathway.

- D-Tagatose 6-phosphate + ATP → D-Tagatose 1,6-biphosphate + ADP + H+ in the cytosol. ATP:D-tagatose-6-phosphate 1-phosphotransferase (EC 2.7.1.11, 2.7.1.144, 2.7.1.56), encoded by SCH99283.1 or SCI35720.1.
- UDP-glucose ⇌ UDP-galactose in the cytosol. UDPglucose 4-epimerase (EC 5.1.3.2), encoded by SCH99893.1.
- UDP-galactose ⇌ UDP-D-galacto-1,4-furanose in the cytosol. UDP-D-galactopyranose furanomutase (EC 5.4.99.9), encoded by SCH19410.1 or SCH40523.1.
- UDP-glucose + D-Galactose 1-phosphate ⇌ UDP-galactose + Glucose-1-phosphate in the cytosol. UDPglucose:alpha-D-galactose-1-phosphate uridylyltransferase (EC 2.7.7.12), encoded by SCI37508.1.
- Stachyose + H2O → Galactose + Melitose in the cytosol. a-galactosidase (stachyose) (EC 3.2.1.22), encoded by SCH93642.1 or SCI24792.1 or SCI45086.1.
- H2O + Melibiose ⇌ D-Glucose + Galactose in the cytosol. melibiose galactohydrolase (EC 3.2.1.22), encoded by SCH93642.1 or SCI24792.1 or SCI45086.1.
- ATP + Galactose → ADP + H+ + D-Galactose 1-phosphate in the cytosol. ATP:D-galactose 1-phosphotransferase (EC 2.7.1.6), encoded by SCI37473.1.
- D-Galactose 1-phosphate + UTP → PPi + UDP-galactose in the cytosol. UTP:alpha-D-galactose-1-phosphate uridylyltransferase (EC 2.7.7.10), encoded by SCI37508.1.
- Melitose + H2O → Sucrose + Galactose in the cytosol. Raffinose galactohydrolase (EC 3.2.1.22), encoded by SCH93642.1 or SCI24792.1 or SCI45086.1.
- Sucrose + H2O → D-Glucose + D-Fructose in the cytosol. sucrose glucohydrolase (EC 3.2.1.10, 3.2.1.20, 3.2.1.48), encoded by SCI42223.1 or SCG92435.1.
- Manninotriose + H2O → Galactose + Melibiose in the cytosol. rxn03838 (EC 3.2.1.22), encoded by SCH93642.1 or SCI24792.1 or SCI45086.1.